One subsystem of AGORA2 Staphylococcus aureus M1556, a genome-scale metabolic model of Staphylococcus aureus M1556, version 2.01: 4 reactions and 3 genes.

1. 5-aminosalicylic acid acetylation
   5-Aminosalicylic Acid (Mesalamine) [extracellular space] + Acetyl-CoA [cytosol] -> N-Acetyl-5-Aminosalicylic Acid [extracellular space] + CoA [cytosol]
   Genes: 1158503.3.2612_49.peg

2. Glycerone Phosphate Phosphohydrolase (Fostamatinib)
   O2 [extracellular space] + R788 (Fostamatinib) [extracellular space] -> CO2 [extracellular space] + H+ [cytosol] + phosphate [cytosol] + R406 [extracellular space]
   Genes: 1158503.3.2541.peg

3. Cytidine Deaminase (Gemcitabine)
   Gemcitabine + H2O + H+ -> 2,2-Difluorodeoxyuridine + Ammonium  (cytosol)
   Genes: 1158503.3.1437.peg

4. 5-aminosalicylic acid acetylation
   Acetyl-CoA [cytosol] + Isoniazid [extracellular space] <-> N-Acetylisoniazid [extracellular space] + CoA [cytosol]
   Genes: 1158503.3.2612_49.peg

Genes: 1158503.3.2612_49.peg, 1158503.3.2541.peg, 1158503.3.1437.peg

Subsystem: Drug metabolism